AGORA2 Erysipelatoclostridium nov ERR2221185: Glycerophospholipid metabolism (part 1 of 2)
Organism: Erysipelatoclostridium nov ERR2221185
179 reactions and 26 genes.

- 14-methyl-hexa-decanoyl-ACP + CoA <-> acyl carrier protein + fa12coa,Anteiso-C17:0 CoA Anteisoheptadecanoyl-CoA in the cytosol. 14-methyl-hexa-decanoyl-ACP[acyl-carrier-protein] transferase (EC 2.3.1.180), encoded by ERR2221185.contigs.RAST.CDS.919.
- 2-methylbutanoyl-CoA(4-) + acyl carrier protein <-> 2-methylbutanoyl-ACP,2-methylbutyryl-ACP + CoA in the cytosol. 2-methylbutanoyl-CoA[acyl-carrier-protein] transferase (EC 2.3.1.180), encoded by ERR2221185.contigs.RAST.CDS.919.
- 12-methyl-tetra-decanoyl-ACP + CoA <-> acyl carrier protein + fa4coa,Anteiso-C15:0 CoA Anteisopentadecanoyl-CoA in the cytosol. 12-methyl-tetra-decanoyl-ACP[acyl-carrier-protein] transferase (EC 2.3.1.180), encoded by ERR2221185.contigs.RAST.CDS.919.
- acyl carrier protein + isobutyryl-CoA(4-) <-> 2-methylpropionyl-ACP,isobutyryl-ACP + CoA in the cytosol. 2-methylpropionyl-CoA[acyl-carrier-protein] transferase (EC 2.3.1.180), encoded by ERR2221185.contigs.RAST.CDS.919.
- 14-methyl-pentadecanoyl-ACP + CoA <-> acyl carrier protein + fa6coa,Iso-C16:0 CoA Isohexadecanoyl-CoA in the cytosol. 14-methyl-pentadecanoyl-ACP[acyl-carrier-protein] transferase (EC 2.3.1.180), encoded by ERR2221185.contigs.RAST.CDS.919.
- 15-methyl-hexa-decanoyl-ACP + CoA <-> acyl carrier protein + fa11coa, Iso-C17:0 CoA Isoheptadecanoyl-CoA in the cytosol. 15-methyl-hexa-decanoyl-ACP[acyl-carrier-protein] transferase (EC 2.3.1.180), encoded by ERR2221185.contigs.RAST.CDS.919.
- 13-methyl-tetra-decanoyl-ACP + CoA <-> acyl carrier protein + fa3coa,Iso-C15:0 CoA Isopentadecanoyl-CoA in the cytosol. 13-methyl-tetra-decanoyl-ACP[acyl-carrier-protein] transferase (EC 2.3.1.180), encoded by ERR2221185.contigs.RAST.CDS.919.
- 12-methyl-tridecanoyl-ACP + CoA <-> acyl carrier protein + fa1coa,Iso-C14:0 CoA Isotetradecanoyl-CoA in the cytosol. 12-methyl-tridecanoyl-ACP[acyl-carrier-protein] transferase (EC 2.3.1.180), encoded by ERR2221185.contigs.RAST.CDS.919.
- acyl carrier protein + Isovaleryl-CoA <-> 3-methylbutanoyl-ACP,isovaleryl-ACP + CoA in the cytosol. 3-methylbutanoyl-CoA[acyl-carrier-protein] transferase (EC 2.3.1.180), encoded by ERR2221185.contigs.RAST.CDS.919.
- CoA + Palmitoyl-ACP (n-C16:0ACP) <-> acyl carrier protein + Palmitoyl-CoA (n-C16:0CoA) in the cytosol. hexadecanoyl-ACP[acyl-carrier-protein] transferase (EC 2.3.1.180), encoded by ERR2221185.contigs.RAST.CDS.919.
- CoA + Octadecanoyl-ACP (n-C18:0ACP) <-> acyl carrier protein + Stearoyl-CoA (n-C18:0CoA) in the cytosol. stearyl-ACP[acyl-carrier-protein] transferase (EC 2.3.1.180), encoded by ERR2221185.contigs.RAST.CDS.919.
- CoA + Myristoyl-ACP (n-C14:0ACP) <-> acyl carrier protein + Tetradecanoyl-CoA (n-C14:0CoA) in the cytosol. tetradecanoyl-ACP[acyl-carrier-protein] transferase (EC 2.3.1.180), encoded by ERR2221185.contigs.RAST.CDS.919.
- 1-tetradecanoyl-sn-glycerol 3-phosphate + Tetradecanoyl-CoA (n-C14:0CoA) -> CoA + 1,2-ditetradecanoyl-sn-glycerol 3-phosphate in the cytosol. myristoyl-1-acylglycerol-3-phosphate O-acyltransferase (EC 2.3.1.51), encoded by ERR2221185.contigs.RAST.CDS.48.
- CTP + H+ + 1,2-ditetradecanoyl-sn-glycerol 3-phosphate -> CDP-1,2-ditetradecanoylglycerol + Diphosphate in the cytosol. CDP-diacylglycerol synthetase (n-C14:0) (EC 2.7.7.41), encoded by ERR2221185.contigs.RAST.CDS.1981.
- CDP-1,2-ditetradecanoylglycerol + Glycerol 3-phosphate -> CMP + H+ + Phosphatidylglycerophosphate (ditetradecanoyl, n-C14:0) in the cytosol. Phosphatidylglycerol synthase (n-C14:0) (EC 2.7.8.5), encoded by ERR2221185.contigs.RAST.CDS.2202 or ERR2221185.contigs.RAST.CDS.987 or ERR2221185.contigs.RAST.CDS.1194.
- H2O + Phosphatidylglycerophosphate (ditetradecanoyl, n-C14:0) -> Phosphatidylglycerol (ditetradecanoyl, n-C14:0) + phosphate in the cytosol. phosphatidylglycerol phosphate phosphatase (n-C14:0) (EC 3.1.3.27), encoded by ERR2221185.contigs.RAST.CDS.2377 or ERR2221185.contigs.RAST.CDS.700.
- 2 Phosphatidylglycerol (ditetradecanoyl, n-C14:0) <-> cardiolipin (tetratetradecanoyl, n-C14:0) + Glycerol in the cytosol. myristoyl-cardiolipin synthase (EC 2.7.8.-), encoded by ERR2221185.contigs.RAST.CDS.2593.
- 2 Phosphatidylglycerol (dihexadecanoyl, n-C16:0) <-> cardiolipin (tetrahexadecanoyl, n-C16:0) + Glycerol in the cytosol. palmitoyl-cardiolipin synthase (EC 2.7.8.-), encoded by ERR2221185.contigs.RAST.CDS.2593.
- 2 Phosphatidylglycerol (dioctadecanoyl, n-C18:0) <-> cardiolipin (tetraoctadecanoyl, n-C18:0) + Glycerol in the cytosol. stearoyl-cardiolipin synthase (EC 2.7.8.-), encoded by ERR2221185.contigs.RAST.CDS.2593.
- 2 Phosphatidylglycerol (12-methyl-tetradecanoyl, anteiso-C15) <-> cardiolipin (12-methyl-tetradecanoyl, anteiso-C15) + Glycerol in the cytosol. anteisopentadecanoyl-cardiolipin synthase (EC 2.7.8.-), encoded by ERR2221185.contigs.RAST.CDS.2593.
- 2 Phosphatidylglycerol (14-methyl-hexadecanoyl, anteiso-C17) <-> cardiolipin (14-methyl-hexadecanoyl, anteiso-C17) + Glycerol in the cytosol. anteisoheptadecanoyl-cardiolipin synthase (EC 2.7.8.-), encoded by ERR2221185.contigs.RAST.CDS.2593.
- 2 Phosphatidylglycerol (12-methyltridecanoyl, iso-C14) <-> cardiolipin (12-methyl-tridecanoyl, iso-C14) + Glycerol in the cytosol. isotetradecanoyl-cardiolipin synthase (EC 2.7.8.-), encoded by ERR2221185.contigs.RAST.CDS.2593.
- 2 Phosphatidylglycerol (13-methyltetradecanoyl, iso-C15) <-> cardiolipin (13-methyl-tetradecanoyl, iso-C15) + Glycerol in the cytosol. isopentadecanoyl-cardiolipin synthase (EC 2.7.8.-), encoded by ERR2221185.contigs.RAST.CDS.2593.
- 2 Phosphatidylglycerol (14-methylpentadecanoyl, iso-C16) <-> cardiolipin (14-methyl-pentadecanoyl, iso-C16) + Glycerol in the cytosol. isohexadecanoyl-cardiolipin synthase (EC 2.7.8.-), encoded by ERR2221185.contigs.RAST.CDS.2593.
- 2 Phosphatidylglycerol (15-methyl-hexadecanoyl, iso-C17) <-> cardiolipin (15-methyl-hexadecanoyl, iso-C17) + Glycerol in the cytosol. isoheptadecanoyl-cardiolipin synthase (EC 2.7.8.-), encoded by ERR2221185.contigs.RAST.CDS.2593.
- ATP + Glycerol -> ADP + Glycerol 3-phosphate + H+ in the cytosol. Glycerol Kinase (EC 2.7.1.30), encoded by ERR2221185.contigs.RAST.CDS.571.
- Dodecanoyl-ACP (n-C12:0ACP) + Glycerol 3-phosphate -> 1-acyl-sn-glycerol 3-phosphate(2-) + acyl carrier protein in the cytosol. glycerol-3-phosphate acyltransferase (C12:0) (EC 2.3.1.15), encoded by ERR2221185.contigs.RAST.CDS.1386 and ERR2221185.contigs.RAST.CDS.2476.
- 1-acyl-sn-glycerol 3-phosphate(2-) + Dodecanoyl-ACP (n-C12:0ACP) -> acyl carrier protein + 1,2-didodecanoyl-sn-glycerol 3-phosphate in the cytosol. 1-tetradecanoyl-sn-glycerol 3-phosphate O-acyltransferase (n-C12:0) (EC 2.3.1.51), encoded by ERR2221185.contigs.RAST.CDS.48.
- CTP + H+ + 1,2-didodecanoyl-sn-glycerol 3-phosphate -> CDP-1,2-didodecanoylglycerol + Diphosphate in the cytosol. CDP-diacylglycerol synthetase (n-C12:0) (EC 2.7.7.41), encoded by ERR2221185.contigs.RAST.CDS.1981.
- CDP-1,2-didodecanoylglycerol + Glycerol 3-phosphate -> CMP + H+ + Phosphatidylglycerophosphate (didodecanoyl, n-C12:0) in the cytosol. Phosphatidylglycerol synthase (n-C12:0) (EC 2.7.8.5), encoded by ERR2221185.contigs.RAST.CDS.2202 or ERR2221185.contigs.RAST.CDS.987 or ERR2221185.contigs.RAST.CDS.1194.
- H2O + Phosphatidylglycerophosphate (didodecanoyl, n-C12:0) -> Phosphatidylglycerol (didodecanoyl, n-C12:0) + phosphate in the cytosol. phosphatidylglycerol phosphate phosphatase (n-C14:0) (EC 3.1.3.27), encoded by ERR2221185.contigs.RAST.CDS.2377 or ERR2221185.contigs.RAST.CDS.700.
- CDP-1,2-didodecanoylglycerol + L-serine -> CMP + H+ + phosphatidylserine (didodecanoyl, n-C12:0) in the cytosol. Phosphatidylserine syntase (n-C12:0) (EC 2.7.8.8), encoded by ERR2221185.contigs.RAST.CDS.2686.
- H+ + phosphatidylserine (didodecanoyl, n-C12:0) -> CO2 + phosphatidylethanolamine (didodecanoyl, n-C12:0) in the cytosol. Phosphatidylserine decarboxylase (n-C12:0) (EC 4.1.1.65), encoded by ERR2221185.contigs.RAST.CDS.2685.
- 1-acyl-sn-glycerol 3-phosphate(2-) + H2O -> laurate + Glycerol 3-phosphate + H+ in the cytosol. Lysophospholipase L1 (2-acylglycerophosphotidate, n-C12:0) (EC 3.1.1.5), encoded by ERR2221185.contigs.RAST.CDS.1192 or ERR2221185.contigs.RAST.CDS.780.
- Glycerol 3-phosphate + Myristoyl-ACP (n-C14:0ACP) -> 1-tetradecanoyl-sn-glycerol 3-phosphate + acyl carrier protein in the cytosol. glycerol-3-phosphate acyltransferase (C14:0) (EC 2.3.1.15), encoded by ERR2221185.contigs.RAST.CDS.1386 and ERR2221185.contigs.RAST.CDS.2476.
- 1-tetradecanoyl-sn-glycerol 3-phosphate + Myristoyl-ACP (n-C14:0ACP) -> acyl carrier protein + 1,2-ditetradecanoyl-sn-glycerol 3-phosphate in the cytosol. 1-tetradecanoyl-sn-glycerol 3-phosphate O-acyltransferase (n-C14:0) (EC 2.3.1.51), encoded by ERR2221185.contigs.RAST.CDS.48.
- 1-tetradecanoyl-sn-glycerol 3-phosphate + H2O -> Glycerol 3-phosphate + H+ + tetradecanoate (n-C14:0) in the cytosol. Lysophospholipase L1 (2-acylglycerophosphotidate, n-C14:0) (EC 3.1.1.5), encoded by ERR2221185.contigs.RAST.CDS.1192 or ERR2221185.contigs.RAST.CDS.780.
- Glycerol 3-phosphate + cis-tetradec-7-enoyl-[acyl-carrier protein] (n-C14:1) -> 1-tetradec-7-enoyl-sn-glycerol 3-phosphate + acyl carrier protein in the cytosol. glycerol-3-phosphate acyltransferase (C14:1) (EC 2.3.1.15), encoded by ERR2221185.contigs.RAST.CDS.2476 and ERR2221185.contigs.RAST.CDS.1386.
- 1-tetradec-7-enoyl-sn-glycerol 3-phosphate + cis-tetradec-7-enoyl-[acyl-carrier protein] (n-C14:1) -> acyl carrier protein + 1,2-ditetradec-7-enoyl-sn-glycerol 3-phosphate in the cytosol. 1-tetradec-7-enoyl-sn-glycerol 3-phosphate O-acyltransferase (n-C14:1) (EC 2.3.1.51), encoded by ERR2221185.contigs.RAST.CDS.48.
- CTP + H+ + 1,2-ditetradec-7-enoyl-sn-glycerol 3-phosphate -> CDP-1,2-ditetradec-7-enoylglycerol + Diphosphate in the cytosol. CDP-diacylglycerol synthetase (n-C14:1) (EC 2.7.7.41), encoded by ERR2221185.contigs.RAST.CDS.1981.
- CDP-1,2-ditetradec-7-enoylglycerol + Glycerol 3-phosphate -> CMP + H+ + Phosphatidylglycerophosphate (ditetradec-7-enoyl, n-C14:1) in the cytosol. Phosphatidylglycerol synthase (n-C14:1) (EC 2.7.8.5), encoded by ERR2221185.contigs.RAST.CDS.1194 or ERR2221185.contigs.RAST.CDS.2202 or ERR2221185.contigs.RAST.CDS.987.
- H2O + Phosphatidylglycerophosphate (ditetradec-7-enoyl, n-C14:1) -> Phosphatidylglycerol (ditetradec-7-enoyl, n-C14:1) + phosphate in the cytosol. phosphatidylglycerol phosphate phosphatase (n-C14:1) (EC 3.1.3.27), encoded by ERR2221185.contigs.RAST.CDS.700 or ERR2221185.contigs.RAST.CDS.2377.
- CDP-1,2-ditetradec-7-enoylglycerol + L-serine -> CMP + H+ + phosphatidylserine (ditetradec-7-enoyl, n-C14:1) in the cytosol. Phosphatidylserine syntase (n-C14:1) (EC 2.7.8.8), encoded by ERR2221185.contigs.RAST.CDS.2686.
- H+ + phosphatidylserine (ditetradec-7-enoyl, n-C14:1) -> CO2 + phosphatidylethanolamine (ditetradec-7-enoyl, n-C14:1) in the cytosol. Phosphatidylserine decarboxylase (n-C14:1) (EC 4.1.1.65), encoded by ERR2221185.contigs.RAST.CDS.2685.
- 1-tetradec-7-enoyl-sn-glycerol 3-phosphate + H2O -> Glycerol 3-phosphate + H+ + tetradecenoate (n-C14:1) in the cytosol. Lysophospholipase L1 (2-acylglycerophosphotidate, n-C14:1) (EC 3.1.1.5), encoded by ERR2221185.contigs.RAST.CDS.1192 or ERR2221185.contigs.RAST.CDS.780.
- Glycerol 3-phosphate + Palmitoyl-ACP (n-C16:0ACP) -> 1-hexadecanoyl-sn-glycerol 3-phosphate + acyl carrier protein in the cytosol. glycerol-3-phosphate acyltransferase (C16:0) (EC 2.3.1.15), encoded by ERR2221185.contigs.RAST.CDS.2476 and ERR2221185.contigs.RAST.CDS.1386.
- 1-hexadecanoyl-sn-glycerol 3-phosphate + Palmitoyl-CoA (n-C16:0CoA) -> CoA + 1,2-dihexadecanoyl-sn-glycerol 3-phosphate in the cytosol. palmitoyl-1-acylglycerol-3-phosphate O-acyltransferase (EC 2.3.1.51), encoded by ERR2221185.contigs.RAST.CDS.48.
- CTP + H+ + 1,2-dihexadecanoyl-sn-glycerol 3-phosphate -> CDP-1,2-dihexadecanoylglycerol + Diphosphate in the cytosol. CDP-diacylglycerol synthetase (n-C16:0) (EC 2.7.7.41), encoded by ERR2221185.contigs.RAST.CDS.1981.
- CDP-1,2-dihexadecanoylglycerol + Glycerol 3-phosphate -> CMP + H+ + Phosphatidylglycerophosphate (dihexadecanoyl, n-C16:0) in the cytosol. Phosphatidylglycerol synthase (n-C16:0) (EC 2.7.8.5), encoded by ERR2221185.contigs.RAST.CDS.1194 or ERR2221185.contigs.RAST.CDS.2202 or ERR2221185.contigs.RAST.CDS.987.
- H2O + Phosphatidylglycerophosphate (dihexadecanoyl, n-C16:0) -> Phosphatidylglycerol (dihexadecanoyl, n-C16:0) + phosphate in the cytosol. phosphatidylglycerol phosphate phosphatase (n-C16:0) (EC 3.1.3.27), encoded by ERR2221185.contigs.RAST.CDS.700 or ERR2221185.contigs.RAST.CDS.2377.
- CDP-1,2-dihexadecanoylglycerol + L-serine -> CMP + H+ + phosphatidylserine (dihexadecanoyl, n-C16:0) in the cytosol. Phosphatidylserine syntase (n-C16:0) (EC 2.7.8.8), encoded by ERR2221185.contigs.RAST.CDS.2686.
- H+ + phosphatidylserine (dihexadecanoyl, n-C16:0) -> CO2 + phosphatidylethanolamine (dihexadecanoyl, n-C16:0) in the cytosol. Phosphatidylserine decarboxylase (n-C16:0) (EC 4.1.1.65), encoded by ERR2221185.contigs.RAST.CDS.2685.
- 1-hexadecanoyl-sn-glycerol 3-phosphate + Palmitoyl-ACP (n-C16:0ACP) -> acyl carrier protein + 1,2-dihexadecanoyl-sn-glycerol 3-phosphate in the cytosol. 1-hexadecanoyl-sn-glycerol 3-phosphate O-acyltransferase (n-C16:0) (EC 2.3.1.51), encoded by ERR2221185.contigs.RAST.CDS.48.
- 1-hexadecanoyl-sn-glycerol 3-phosphate + H2O -> Glycerol 3-phosphate + H+ + Hexadecanoate (n-C16:0) in the cytosol. Lysophospholipase L1 (2-acylglycerophosphotidate, n-C16:0) (EC 3.1.1.5), encoded by ERR2221185.contigs.RAST.CDS.780 or ERR2221185.contigs.RAST.CDS.1192.
- Glycerol 3-phosphate + cis-hexadec-9-enoyl-[acyl-carrier protein] (n-C16:1) -> 1-hexadec-9-enoyl-sn-glycerol 3-phosphate + acyl carrier protein in the cytosol. glycerol-3-phosphate acyltransferase (C16:1) (EC 2.3.1.15), encoded by ERR2221185.contigs.RAST.CDS.1386 and ERR2221185.contigs.RAST.CDS.2476.
- 1-hexadec-9-enoyl-sn-glycerol 3-phosphate + cis-hexadec-9-enoyl-[acyl-carrier protein] (n-C16:1) -> acyl carrier protein + 1,2-dihexadec-9-enoyl-sn-glycerol 3-phosphate in the cytosol. 1-hexadec-7-enoyl-sn-glycerol 3-phosphate O-acyltransferase (n-C16:1) (EC 2.3.1.51), encoded by ERR2221185.contigs.RAST.CDS.48.
- CTP + H+ + 1,2-dihexadec-9-enoyl-sn-glycerol 3-phosphate -> CDP-1,2-dihexadec-9-enoylglycerol + Diphosphate in the cytosol. CDP-diacylglycerol synthetase (n-C16:1) (EC 2.7.7.41), encoded by ERR2221185.contigs.RAST.CDS.1981.
- CDP-1,2-dihexadec-9-enoylglycerol + Glycerol 3-phosphate -> CMP + H+ + Phosphatidylglycerophosphate (dihexadec-9-enoyl, n-C16:1) in the cytosol. Phosphatidylglycerol synthase (n-C16:1) (EC 2.7.8.5), encoded by ERR2221185.contigs.RAST.CDS.1194 or ERR2221185.contigs.RAST.CDS.987 or ERR2221185.contigs.RAST.CDS.2202.
- H2O + Phosphatidylglycerophosphate (dihexadec-9-enoyl, n-C16:1) -> Phosphatidylglycerol (dihexadec-9-enoyl, n-C16:1) + phosphate in the cytosol. phosphatidylglycerol phosphate phosphatase (n-C16:1) (EC 3.1.3.27), encoded by ERR2221185.contigs.RAST.CDS.2377 or ERR2221185.contigs.RAST.CDS.700.
- CDP-1,2-dihexadec-9-enoylglycerol + L-serine -> CMP + H+ + phosphatidylserine (dihexadec-9-enoyl, n-C16:1) in the cytosol. Phosphatidylserine syntase (n-C16:1) (EC 2.7.8.8), encoded by ERR2221185.contigs.RAST.CDS.2686.
- H+ + phosphatidylserine (dihexadec-9-enoyl, n-C16:1) -> CO2 + phosphatidylethanolamine (dihexadec-9enoyl, n-C16:1) in the cytosol. Phosphatidylserine decarboxylase (n-C16:1) (EC 4.1.1.65), encoded by ERR2221185.contigs.RAST.CDS.2685.
- 1-hexadec-9-enoyl-sn-glycerol 3-phosphate + H2O -> Glycerol 3-phosphate + H+ + Hexadecenoate (n-C16:1) in the cytosol. Lysophospholipase L1 (2-acylglycerophosphotidate, n-C16:1) (EC 3.1.1.5), encoded by ERR2221185.contigs.RAST.CDS.780 or ERR2221185.contigs.RAST.CDS.1192.
- Glycerol 3-phosphate + Octadecanoyl-ACP (n-C18:0ACP) -> 1-octadecanoyl-sn-glycerol 3-phosphate + acyl carrier protein in the cytosol. glycerol-3-phosphate acyltransferase (C18:0) (EC 2.3.1.15), encoded by ERR2221185.contigs.RAST.CDS.1386 and ERR2221185.contigs.RAST.CDS.2476.
- 1-octadecanoyl-sn-glycerol 3-phosphate + Stearoyl-CoA (n-C18:0CoA) -> CoA + 1,2-dioctadecanoyl-sn-glycerol 3-phosphate in the cytosol. stearoyl-1-acylglycerol-3-phosphate O-acyltransferase (EC 2.3.1.51), encoded by ERR2221185.contigs.RAST.CDS.48.
- CTP + H+ + 1,2-dioctadecanoyl-sn-glycerol 3-phosphate -> CDP-1,2-dioctadecanoylglycerol + Diphosphate in the cytosol. CDP-diacylglycerol synthetase (n-C18:0) (EC 2.7.7.41), encoded by ERR2221185.contigs.RAST.CDS.1981.
- CDP-1,2-dioctadecanoylglycerol + Glycerol 3-phosphate -> CMP + H+ + Phosphatidylglycerophosphate (dioctadecanoyl, n-C18:0) in the cytosol. Phosphatidylglycerol synthase (n-C18:0) (EC 2.7.8.5), encoded by ERR2221185.contigs.RAST.CDS.1194 or ERR2221185.contigs.RAST.CDS.987 or ERR2221185.contigs.RAST.CDS.2202.
- H2O + Phosphatidylglycerophosphate (dioctadecanoyl, n-C18:0) -> Phosphatidylglycerol (dioctadecanoyl, n-C18:0) + phosphate in the cytosol. phosphatidylglycerol phosphate phosphatase (n-C18:0) (EC 3.1.3.27), encoded by ERR2221185.contigs.RAST.CDS.2377 or ERR2221185.contigs.RAST.CDS.700.
- CDP-1,2-dioctadecanoylglycerol + L-serine -> CMP + H+ + phosphatidylserine (dioctadecanoyl, n-C18:0) in the cytosol. Phosphatidylserine syntase (n-C18:0) (EC 2.7.8.8), encoded by ERR2221185.contigs.RAST.CDS.2686.
- H+ + phosphatidylserine (dioctadecanoyl, n-C18:0) -> CO2 + phosphatidylethanolamine (dioctadecanoyl, n-C18:0) in the cytosol. Phosphatidylserine decarboxylase (n-C18:0) (EC 4.1.1.65), encoded by ERR2221185.contigs.RAST.CDS.2685.
- 1-octadecanoyl-sn-glycerol 3-phosphate + Octadecanoyl-ACP (n-C18:0ACP) -> acyl carrier protein + 1,2-dioctadecanoyl-sn-glycerol 3-phosphate in the cytosol. 1-octadecanoyl-sn-glycerol 3-phosphate O-acyltransferase (n-C18:0) (EC 2.3.1.51), encoded by ERR2221185.contigs.RAST.CDS.48.
- 1-octadecanoyl-sn-glycerol 3-phosphate + H2O -> Glycerol 3-phosphate + H+ + octadecanoate (n-C18:0) in the cytosol. Lysophospholipase L1 (2-acylglycerophosphotidate, n-C18:0) (EC 3.1.1.5), encoded by ERR2221185.contigs.RAST.CDS.1192 or ERR2221185.contigs.RAST.CDS.780.
- Glycerol 3-phosphate + cis-octadec-11-enoyl-[acyl-carrier protein] (n-C18:1) -> 1-octadec-11-enoyl-sn-glycerol 3-phosphate + acyl carrier protein in the cytosol. glycerol-3-phosphate acyltransferase (C18:1) (EC 2.3.1.15), encoded by ERR2221185.contigs.RAST.CDS.1386 and ERR2221185.contigs.RAST.CDS.2476.
- 1-octadec-11-enoyl-sn-glycerol 3-phosphate + cis-octadec-11-enoyl-[acyl-carrier protein] (n-C18:1) -> acyl carrier protein + 1,2-dioctadec-11-enoyl-sn-glycerol 3-phosphate in the cytosol. 1-octadec-7-enoyl-sn-glycerol 3-phosphate O-acyltransferase (n-C18:1) (EC 2.3.1.51), encoded by ERR2221185.contigs.RAST.CDS.48.
- CTP + H+ + 1,2-dioctadec-11-enoyl-sn-glycerol 3-phosphate -> CDP-1,2-dioctadec-11-enoylglycerol + Diphosphate in the cytosol. CDP-diacylglycerol synthetase (n-C18:1) (EC 2.7.7.41), encoded by ERR2221185.contigs.RAST.CDS.1981.
- CDP-1,2-dioctadec-11-enoylglycerol + Glycerol 3-phosphate -> CMP + H+ + Phosphatidylglycerophosphate (dioctadec-11-enoyl, n-C18:1) in the cytosol. Phosphatidylglycerol synthase (n-C18:1) (EC 2.7.8.5), encoded by ERR2221185.contigs.RAST.CDS.1194 or ERR2221185.contigs.RAST.CDS.2202 or ERR2221185.contigs.RAST.CDS.987.
- H2O + Phosphatidylglycerophosphate (dioctadec-11-enoyl, n-C18:1) -> Phosphatidylglycerol (dioctadec-11-enoyl, n-C18:1) + phosphate in the cytosol. phosphatidylglycerol phosphate phosphatase (n-C18:1) (EC 3.1.3.27), encoded by ERR2221185.contigs.RAST.CDS.700 or ERR2221185.contigs.RAST.CDS.2377.
- CDP-1,2-dioctadec-11-enoylglycerol + L-serine -> CMP + H+ + phosphatidylserine (dioctadec-11-enoyl, n-C18:1) in the cytosol. Phosphatidylserine syntase (n-C18:1) (EC 2.7.8.8), encoded by ERR2221185.contigs.RAST.CDS.2686.
- H+ + phosphatidylserine (dioctadec-11-enoyl, n-C18:1) -> CO2 + phosphatidylethanolamine (dioctadec-11-enoyl, n-C18:1) in the cytosol. Phosphatidylserine decarboxylase (n-C18:1) (EC 4.1.1.65), encoded by ERR2221185.contigs.RAST.CDS.2685.
- 1-octadec-11-enoyl-sn-glycerol 3-phosphate + H2O -> Glycerol 3-phosphate + H+ + octadecenoate (n-C18:1) in the cytosol. Lysophospholipase L1 (2-acylglycerophosphotidate, n-C18:1) (EC 3.1.1.5), encoded by ERR2221185.contigs.RAST.CDS.1192 or ERR2221185.contigs.RAST.CDS.780.
- fa4coa,Anteiso-C15:0 CoA Anteisopentadecanoyl-CoA + Glycerol 3-phosphate + H+ -> 1-anteisopentadecanoyl-sn-glycerol 3-phosphate (12-methyl-tetradecanoyl, anteiso-C15) + CoA in the cytosol. anteisopentadecanoyl-glycerol-3-phosphate O-acyltransferase (EC 2.3.1.15), encoded by ERR2221185.contigs.RAST.CDS.1386 and ERR2221185.contigs.RAST.CDS.2476.
- 1-anteisopentadecanoyl-sn-glycerol 3-phosphate (12-methyl-tetradecanoyl, anteiso-C15) + fa4coa,Anteiso-C15:0 CoA Anteisopentadecanoyl-CoA -> CoA + H+ + 1,2-dianteisopentadecanoyl-sn-glycerol 3-phosphate (12-methyl-tetradecanoyl, anteiso-C15) in the cytosol. anteisopentadecanoyl-1-acylglycerol-3-phosphate O-acyltransferase (EC 2.3.1.51), encoded by ERR2221185.contigs.RAST.CDS.48.
- CTP + H+ + 1,2-dianteisopentadecanoyl-sn-glycerol 3-phosphate (12-methyl-tetradecanoyl, anteiso-C15) -> CDP-1,2-dianteisopentadecanoylglycerol (12-methyl-tetradecanoyl, anteiso-C15) + Diphosphate in the cytosol. anteisopentadecanoyl-phosphatidate cytidylyltransferase (EC 2.7.7.41), encoded by ERR2221185.contigs.RAST.CDS.1981.
- CDP-1,2-dianteisopentadecanoylglycerol (12-methyl-tetradecanoyl, anteiso-C15) + Glycerol 3-phosphate -> CMP + H+ + Phosphatidylglycerophosphate (12-methyl-tetradecanoyl, anteiso-C15) in the cytosol. anteisopentadecanoyl-CDPdiacylglycerolsn-glycerol-3-phosphate 3-phosphatidyltransferase (EC 2.7.8.5), encoded by ERR2221185.contigs.RAST.CDS.2202 or ERR2221185.contigs.RAST.CDS.987 or ERR2221185.contigs.RAST.CDS.1194.
- H2O + Phosphatidylglycerophosphate (12-methyl-tetradecanoyl, anteiso-C15) -> Phosphatidylglycerol (12-methyl-tetradecanoyl, anteiso-C15) + phosphate in the cytosol. anteisopentadecanoyl-Phosphatidylglycerophosphate phosphohydrolase (EC 3.1.3.27), encoded by ERR2221185.contigs.RAST.CDS.700 or ERR2221185.contigs.RAST.CDS.2377.
- CDP-1,2-dianteisopentadecanoylglycerol (12-methyl-tetradecanoyl, anteiso-C15) + L-serine -> CMP + H+ + Phosphatidylserine (12-methyl-tetradecanoyl, anteiso-C15) in the cytosol. anteisopentadecanoyl-CDPdiacylglycerol-serine O-phosphatidyltransferase (EC 2.7.8.8), encoded by ERR2221185.contigs.RAST.CDS.2686.
- H+ + Phosphatidylserine (12-methyl-tetradecanoyl, anteiso-C15) -> CO2 + Phosphatidylethanolamine (12-methyl-tetradecanoyl, anteiso-C15) in the cytosol. anteisopentadecanoyl-phosphatidylserine decarboxylase (EC 4.1.1.65), encoded by ERR2221185.contigs.RAST.CDS.2685.
- fa12coa,Anteiso-C17:0 CoA Anteisoheptadecanoyl-CoA + Glycerol 3-phosphate -> 1-anteisoheptadecanoyl-sn-glycerol 3-phosphate (14-methyl-hexadecanoyl, anteiso-C17) + CoA in the cytosol. anteisoheptadecanoyl-glycerol-3-phosphate O-acyltransferase (EC 2.3.1.15), encoded by ERR2221185.contigs.RAST.CDS.1386 and ERR2221185.contigs.RAST.CDS.2476.
- 1-anteisoheptadecanoyl-sn-glycerol 3-phosphate (14-methyl-hexadecanoyl, anteiso-C17) + fa12coa,Anteiso-C17:0 CoA Anteisoheptadecanoyl-CoA -> CoA + 1,2-dianteisoheptadecanoyl-sn-glycerol 3-phosphate (14-methyl-hexadecanoyl, anteiso-C17) in the cytosol. anteisoheptadecanoyl-1-acylglycerol-3-phosphate O-acyltransferase (EC 2.3.1.51), encoded by ERR2221185.contigs.RAST.CDS.48.
- CTP + H+ + 1,2-dianteisoheptadecanoyl-sn-glycerol 3-phosphate (14-methyl-hexadecanoyl, anteiso-C17) -> CDP-1,2-dianteisoheptadecanoylglycerol (14-methyl-hexadecanoyl, anteiso-C17) + Diphosphate in the cytosol. anteisoheptadecanoyl-phosphatidate cytidylyltransferase (EC 2.7.7.41), encoded by ERR2221185.contigs.RAST.CDS.1981.
- CDP-1,2-dianteisoheptadecanoylglycerol (14-methyl-hexadecanoyl, anteiso-C17) + Glycerol 3-phosphate -> CMP + H+ + Phosphatidylglycerophosphate (14-methyl-hexadecanoyl, anteiso-C17) in the cytosol. anteisoheptadecanoyl-CDPdiacylglycerolsn-glycerol-3-phosphate 3-phosphatidyltransferase (EC 2.7.8.5), encoded by ERR2221185.contigs.RAST.CDS.2202 or ERR2221185.contigs.RAST.CDS.987 or ERR2221185.contigs.RAST.CDS.1194.
- H2O + Phosphatidylglycerophosphate (14-methyl-hexadecanoyl, anteiso-C17) -> Phosphatidylglycerol (14-methyl-hexadecanoyl, anteiso-C17) + phosphate in the cytosol. anteisoheptadecanoyl-Phosphatidylglycerophosphate phosphohydrolase (EC 3.1.3.27), encoded by ERR2221185.contigs.RAST.CDS.700 or ERR2221185.contigs.RAST.CDS.2377.
- CDP-1,2-dianteisoheptadecanoylglycerol (14-methyl-hexadecanoyl, anteiso-C17) + L-serine -> CMP + H+ + Phosphatidylserine (14-methyl-hexadecanoyl, anteiso-C17) in the cytosol. anteisoheptadecanoyl-CDPdiacylglycerol-serine O-phosphatidyltransferase (EC 2.7.8.8), encoded by ERR2221185.contigs.RAST.CDS.2686.